SRR9220801.asm1 (Gibbons-Lab/2021_microbiome_course_data): Phosphonate and phosphinate metabolism
Organism: an organism or community that the file does not name
3 reactions and 1 gene.
The model file names no subsystems; reactions are grouped by the subsystem or pathway that their identifiers have in BiGG, VMH, KEGG or MetaCyc, so a group may be only a fragment of its pathway.

1. 2 aminoethylphosphonate pyruvate transaminase
   2-Aminoethylphosphonate + Pyruvate <=> L-Alanine + Phosphonoacetaldehyde + H+  (cytosol)

2. Phosphonoaldehyde dehydrogenase   NADH
   Nicotinamide adenine dinucleotide - reduced + O2 + Phosphonoacetaldehyde <=> H2O + Nicotinamide adenine dinucleotide + Phosphonoacetate  (cytosol)

3. Phosphonoacetate hydrolase
   H2O + Phosphonoacetate => Acetate + Phosphate  (cytosol)
   Genes: k141_43_93